Pantothenate and CoA biosynthesis in Lactobacillus delbrueckii subsp. bulgaricus
Subsystem of Lactobacillus delbrueckii subsp. bulgaricus (Tjmoutinho/Lactobacillus), a genome-scale metabolic model of Lactobacillus delbrueckii subsp. bulgaricus. It holds 10 reactions and 5 genes.
The model file names no subsystems; reactions are grouped by the subsystem or pathway that their identifiers have in BiGG, VMH, KEGG or MetaCyc, so a group may be only a fragment of its pathway.

- ATP + PAN <-> ADP + H+ + 4-phosphopantothenate in the cytosol. ATP:pantothenate 4'-phosphotransferase (EC 2.7.1.33), encoded by 1585_._15_._peg_._1727 or 1585_._15_._peg_._1727.
- CTP + L-Cysteine + 4-phosphopantothenate -> PPi + CMP + 2 H+ + (R)-4'-Phosphopantothenoyl-L-cysteine in the cytosol. (R)-4'-Phosphopantothenate:L-cysteine ligase (EC 6.3.2.5), encoded by 1585_._15_._peg_._1233.
- ATP + N-Pantothenoylcysteine <-> ADP + H+ + (R)-4'-Phosphopantothenoyl-L-cysteine in the cytosol. ATP:pantothenate 4'-phosphotransferase (EC 2.7.1.33), encoded by 1585_._15_._peg_._1727.
- H+ + (R)-4'-Phosphopantothenoyl-L-cysteine -> CO2 + Phosphopantetheine in the cytosol. N-[(R)-4'-Phosphopantothenoyl]-L-cysteine carboxy-lyase (EC 4.1.1.36), encoded by 1585_._15_._peg_._1233 and 1585_._15_._peg_._1233.
- ATP + Phosphopantetheine <-> PPi + Dephospho-CoA in the cytosol. ATP:pantetheine-4'-phosphate adenylyltransferase (EC 2.7.7.3), encoded by 1585_._15_._peg_._31.
- ATP + Dephospho-CoA -> ADP + CoA + H+ in the cytosol. ATP:dephospho-CoA 3'-phosphotransferase (EC 2.7.1.24), encoded by 1585_._15_._peg_._1576.
- ATP + Pantetheine <-> ADP + H+ + Phosphopantetheine in the cytosol. ATP:pantothenate 4'-phosphotransferase (EC 2.7.1.33, 2.7.1.34), encoded by 1585_._15_._peg_._1727.
- 2 H+ + Phosphopantetheine + apo-ACP -> H2O + ACP in the cytosol. [Acyl-carrier-protein] 4'-pantetheine-phosphohydrolase (EC 3.1.4.14), no gene assigned.
- ATP + L-Cysteine + 4-phosphopantothenate -> PPi + AMP + 2 H+ + (R)-4'-Phosphopantothenoyl-L-cysteine in the cytosol. (R)-4'-Phosphopantothenate:L-cysteine ligase (EC 6.3.2.5, 6.3.2.51), encoded by 1585_._15_._peg_._1233.
- H2O + 3-Methyl-2-oxobutanoate + 5-10-Methylenetetrahydrofolate <-> Tetrahydrofolate + 2-Dehydropantoate in the cytosol. 5,10-Methylenetetrahydrofolate:3-methyl-2-oxobutanoate hydroxymethyltransferase (EC 2.1.2.11), encoded by 1585_._15_._peg_._496.

Genes: 1585_._15_._peg_._1233, 1585_._15_._peg_._1576, 1585_._15_._peg_._31, 1585_._15_._peg_._1727, 1585_._15_._peg_._496